AGORA 1.03 Eubacterium biforme DSM 3989: Methionine and cysteine metabolism
Organism: Eubacterium biforme DSM 3989
12 reactions and 10 genes.

1. S-adenosylhomocysteine nucleosidase reversible (AHCYSNS_r), EC 3.2.2.9
   S-Adenosyl-L-homocysteine + H2O ⇌ Adenine + S-Ribosyl-L-homocysteine  (cytosol)
   Genes: 518637.5.peg.402

2. S-ribosylhomocysteine cleavage enzyme (RHCCE), EC 4.4.1.21
   S-Ribosyl-L-homocysteine → 4,5-dihydroxy-2,3-pentanedione + L-homocysteine  (cytosol)
   Genes: 518637.5.peg.1493

3. O-Acetyl-L-homoserine acetate-lyase (AHSERL3)
   O-Acetyl-L-homoserine + Reduced thioredoxin + thiosulfate(2-) ⇌ acetate + H+ + L-homocysteine + Sulfite + Oxidized thioredoxin  (cytosol)
   Genes: 518637.5.peg.2286 or 518637.5.peg.661

4. cysteine synthase (Thiosulfate) (CYSS3r)
   O-Acetyl-L-serine + Reduced thioredoxin + thiosulfate(2-) ⇌ acetate + L-cysteine + H+ + Sulfite + Oxidized thioredoxin  (cytosol)
   Genes: 518637.5.peg.663

5. 5 methyltetrahydropteroyltriglutamate homocysteine S methyltransferase (MTHPTGHM)
   5 Methyltetrahydropteroyltri L glutamate + L-homocysteine → L-methionine + Tetrahydropteroyltri L glutamate  (cytosol)
   Genes: 518637.5.peg.422

6. Methionine Adenosyltransferase (METAT), EC 2.5.1.6
   ATP + H2O + L-methionine → S-Adenosyl-L-methionine + phosphate + Diphosphate  (cytosol)
   Genes: 518637.5.peg.1919

7. O-acetylhomoserine (thiol)-lyase (AHSERL2), EC 2.5.1.49
   O-Acetyl-L-homoserine + Hydrogen sulfide → acetate + H+ + L-homocysteine  (cytosol)
   Genes: 518637.5.peg.2286 or 518637.5.peg.661

8. homoserine O-succinyltransferase (HSST), EC 2.3.1.46
   L-homoserine + Succinyl-CoA → CoA + O-Succinyl-L-homoserine  (cytosol)
   Genes: 518637.5.peg.662

9. O-succinylhomoserine lyase (H2S), irreversible (SHSL2), EC 2.5.1.-, 2.5.1.48
   Hydrogen sulfide + O-Succinyl-L-homoserine → H+ + L-homocysteine + Succinate  (cytosol)
   Genes: 518637.5.peg.2286 or 518637.5.peg.661

10. Serine acetyltransferase (EC 2.3.1.30) (SERATi)
   Acetyl-CoA + L-serine → O-Acetyl-L-serine + CoA  (cytosol)
   Genes: 518637.5.peg.267

11. cysteine synthase (CYSS), EC 2.5.1.47, 2.5.1.65
   O-Acetyl-L-serine + Hydrogen sulfide → acetate + L-cysteine + H+  (cytosol)
   Genes: 518637.5.peg.663

12. L-Serine Ammonia-Lyase Ec:4.3.1.17 (r0060)
   L-serine → Ammonium + pyruvate  (cytosol)
   Genes: 518637.5.peg.745

Genes: 518637.5.peg.402, 518637.5.peg.2286, 518637.5.peg.661, 518637.5.peg.663, 518637.5.peg.662, 518637.5.peg.1919, 518637.5.peg.422, 518637.5.peg.1493, 518637.5.peg.267, 518637.5.peg.745